A KEGG organism pathway
Organism: Methylorubrum extorquens CM4 (Prokaryotes > Bacteria > Alphaproteobacteria > Methylorubrum)
Derived from the reference map by orthology, which does not show that the pathway is active here.

## Reactions
* Propenoyl-CoA <=> 3-Hydroxypropionyl-CoA. 3-Hydroxypropionyl-CoA <=> Propenoyl-CoA + H2O (R03045, EC 4.2.1.17). Catalysed by 3-hydroxyacyl-CoA dehydrogenase / enoyl-CoA hydratase / 3-hydroxybutyryl-CoA epimerase: Mchl_3565.
* 3-Oxopropanoate => Acetyl-CoA. 3-Oxopropanoate + CoA + NAD+ <=> Acetyl-CoA + CO2 + NADH + H+ (R00705, EC 1.2.1.18, 1.2.1.27). Catalysed by malonate-semialdehyde dehydrogenase (acetylating) / methylmalonate-semialdehyde dehydrogenase: Mchl_1444.
* 3-Oxopropanoate => Acetyl-CoA. 3-Oxopropanoate + CoA + NADP+ <=> Acetyl-CoA + CO2 + NADPH + H+ (R00706, EC 1.2.1.18). Catalysed by malonate-semialdehyde dehydrogenase (acetylating) / methylmalonate-semialdehyde dehydrogenase: Mchl_1444.
* 3-Oxopropanoate <=> beta-Alanine. L-Alanine + 3-Oxopropanoate <=> Pyruvate + beta-Alanine (R00907, EC 2.6.1.18). Catalysed by beta-alanine--pyruvate transaminase: Mchl_1456.
* beta-Alanine => Pantothenate. ATP + (R)-Pantoate + beta-Alanine <=> AMP + Diphosphate + Pantothenate (R02473, EC 6.3.2.1). Catalysed by pantoate--beta-alanine ligase: Mchl_2515.
* Malonyl-CoA => Acetyl-CoA. Malonyl-CoA <=> Acetyl-CoA + CO2 (R00233, EC 4.1.1.9). Catalysed by malonyl-CoA decarboxylase: Mchl_5195.
* 3-Ureidopropionate <=> beta-Alanine. 3-Ureidopropionate + H2O <=> beta-Alanine + CO2 + Ammonia (R00905, EC 3.5.1.6). Catalysed by beta-ureidopropionase / N-carbamoyl-L-amino-acid hydrolase: Mchl_1455, Mchl_4047.

The pathway described above: beta-Alanine metabolism - Methylorubrum extorquens CM4
KEGG pathway mch00410
Class: Metabolism > Metabolism of other amino acids
